CH (cumbof/muODE): pyruvate fermentation to propanoate I
Organism: an organism or community that the file does not name
8 reactions and 2 genes.

1. (S)-2-Methyl-3-oxopropanoyl-CoA:pyruvate carboxyltransferase, EC 2.1.3.1
   Pyruvate + D-methylmalonyl-CoA ⇌ Oxaloacetate + Propionyl-CoA  (cytosol)
   Genes: CP036523_1_92

2. fumarate reductase, EC 1.3.5.1
   Fumarate + Menaquinol 8 → Succinate + Menaquinone 8  (cytosol)
   Genes: CP036523_1_1683

3. fumarate reductase complex (i.e. FRD, involved in anaerobic respiration, repressed in aerobic respiration), EC 1.3.5.1
   Succinate + Ubiquinone-8 → Fumarate + Ubiquinol-8  (cytosol)
   Genes: CP036523_1_1683

4. fumarate reductase, EC 1.3.5.1
   Fumarate + 2-Demethylmenaquinol 8 → Succinate + 2-Demethylmenaquinone 8  (cytosol)
   Genes: CP036523_1_1683

5. Succinic dehydrogenase, EC 1.3.5.1
   Succinate + Ubiquinone-6 → Fumarate + Ubiquinol-6  (cytosol)
   Genes: CP036523_1_1683

6. fumarate reductase, EC 1.3.5.1
   Fumarate + Menaquinol6 → Succinate + Menaquinone6  (cytosol)
   Genes: CP036523_1_1683

7. succinate dehydrogenase (menaquinol 7:0 proton), EC 1.3.5.1
   Fumarate [cytosol] + mql7 [extracellular space] ⇌ Succinate [cytosol] + Menaquinone 7 [extracellular space]
   Genes: CP036523_1_1683

8. succinate dehydrogenase (methylmenaquinol 7: 0proton), EC 1.3.5.1
   Fumarate [cytosol] + methymenaquinol 7 [extracellular space] → Succinate [cytosol] + methylmenaquinone 7 [extracellular space]
   Genes: CP036523_1_1683

Genes: CP036523_1_92, CP036523_1_1683